AB141P03 (celawson87/reverseEcology): Alanine, aspartate and glutamate metabolism
Organism: an organism or community that the file does not name
4 reactions and 4 genes.
The model file names no subsystems; reactions are grouped by the subsystem or pathway that their identifiers have in BiGG, VMH, KEGG or MetaCyc, so a group may be only a fragment of its pathway.

reaction | equation | compartment | EC | gene rule | PMID
N-(L-Argininosuccinate) arginie-lyase | L-Argininosuccinate ⇌ L-Arginine + Fumarate | cytosol | 4.3.2.1 | AB141P03_CDS_865 | -
L-Aspartic acid:oxygen oxidoreductase (deaminating) | H2O + O2 + L-Aspartate → NH3 + H2O2 + Oxaloacetate | cytosol | 1.4.3.16, 1.4.3.2 | AB141P03_CDS_1222 | -
L-Aspartate:2-oxoglutarate aminotransferase | 2-Oxoglutarate + L-Aspartate ⇌ L-Glutamate + Oxaloacetate | cytosol | 2.6.1.1 | AB141P03_CDS_1306 | -
L-Alanine:NAD+ oxidoreductase (deaminating) | H2O + NAD + L-Alanine ⇌ NADH + NH3 + Pyruvate + H+ | cytosol | 1.4.1.1 | AB141P03_CDS_1240 | -

Genes: AB141P03_CDS_865, AB141P03_CDS_1222, AB141P03_CDS_1306, AB141P03_CDS_1240